# Pentose phosphate pathway - Bacteroides fragilis 638R
KEGG pathway bfg00030
Organism: Bacteroides fragilis 638R (Prokaryotes > Bacteria > Bacteroidota > Bacteroides)
Derived from the reference map by orthology, which does not show that the pathway is active here.
Class: Metabolism > Carbohydrate metabolism

The pentose phosphate pathway is a process of glucose turnover that produces NADPH as reducing equivalents and pentoses as essential parts of nucleotides. There are two different phases in the pathway. One is irreversible oxidative phase in which glucose-6P is converted to ribulose-5P by oxidative decarboxylation, and NADPH is generated. The other is reversible non-oxidative phase in which phosphorylated sugars are interconverted to generate xylulose-5P, ribulose-5P, and ribose-5P. Phosphoribosyl pyrophosphate (PRPP) formed from ribose-5P is an activated compound used in the biosynthesis of histidine and purine/pyrimidine nucleotides. This pathway map also shows the Entner-Doudoroff pathway where 6-P-gluconate is dehydrated and then cleaved into pyruvate and glyceraldehyde-3P.

Pentose phosphate pathway (Pentose phosphate cycle) (module M00004, complete in this genome)
(1) beta-D-Glucose 6-phosphate => D-Glucono-1,5-lactone 6-phosphate. beta-D-Glucose 6-phosphate + NADP+ <=> D-Glucono-1,5-lactone 6-phosphate + NADPH + H+ (R02736, EC 1.1.1.363, 1.1.1.49). Catalysed by glucose-6-phosphate 1-dehydrogenase: zwf (BF638R_1889). Alternatively: beta-D-Glucose 6-phosphate + NAD+ <=> D-Glucono-1,5-lactone 6-phosphate + NADH + H+ (R10907, EC 1.1.1.363). Catalysed by glucose-6-phosphate 1-dehydrogenase: zwf.
(2) D-Glucono-1,5-lactone 6-phosphate => 6-Phospho-D-gluconate. D-Glucono-1,5-lactone 6-phosphate + H2O <=> 6-Phospho-D-gluconate (R02035, EC 3.1.1.31). Catalysed by 6-phosphogluconolactonase: pgl (BF638R_1890); 6-phosphogluconolactonase: BF638R_1109.
(3) 6-Phospho-D-gluconate => D-Ribulose 5-phosphate. 6-Phospho-D-gluconate + NADP+ <=> D-Ribulose 5-phosphate + CO2 + NADPH + H+ (R01528, EC 1.1.1.44). Catalysed by 6-phosphogluconate dehydrogenase: gnd (BF638R_1888). Alternatively: 6-Phospho-D-gluconate + NAD+ <=> D-Ribulose 5-phosphate + CO2 + NADH + H+ (R10221, EC 1.1.1.343). Catalysed by 6-phosphogluconate dehydrogenase: gnd.
(4) D-Ribulose 5-phosphate <=> D-Xylulose 5-phosphate (R01529, EC 5.1.3.1). Catalysed by ribulose-phosphate 3-epimerase: BF638R_3743.
(5) From the product of step 3: D-Ribulose 5-phosphate <=> D-Ribose 5-phosphate. D-Ribose 5-phosphate <=> D-Ribulose 5-phosphate (R01056, EC 5.3.1.6). Catalysed by ribose 5-phosphate isomerase A: BF638R_3498; ribose 5-phosphate isomerase B: rpiB (BF638R_1661).
(6) D-Ribose 5-phosphate + D-Xylulose 5-phosphate <=> Sedoheptulose 7-phosphate + D-Glyceraldehyde 3-phosphate. Sedoheptulose 7-phosphate + D-Glyceraldehyde 3-phosphate <=> D-Ribose 5-phosphate + D-Xylulose 5-phosphate (R01641, EC 2.2.1.1). Catalysed by transketolase: tktB (BF638R_1662).
(7) Sedoheptulose 7-phosphate + D-Glyceraldehyde 3-phosphate <=> D-Erythrose 4-phosphate + D-Fructose 6-phosphate (R08575, EC 2.2.1.2). Catalysed by transaldolase: tal (BF638R_3108).
(8) D-Erythrose 4-phosphate + D-Xylulose 5-phosphate <=> D-Fructose 6-phosphate + D-Glyceraldehyde 3-phosphate. D-Fructose 6-phosphate + D-Glyceraldehyde 3-phosphate <=> D-Erythrose 4-phosphate + D-Xylulose 5-phosphate (R01067, EC 2.2.1.1). Catalysed by transketolase: tktB.
(9) D-Fructose 6-phosphate <=> alpha-D-Glucose 6-phosphate. alpha-D-Glucose 6-phosphate <=> D-Fructose 6-phosphate (R13199, EC 5.3.1.9). Catalysed by glucose-6-phosphate isomerase: pgiA (BF638R_3626).
(10) alpha-D-Glucose 6-phosphate <=> beta-D-Glucose 6-phosphate (R02739, EC 5.3.1.9). Catalysed by glucose-6-phosphate isomerase: pgiA.

Formaldehyde assimilation, ribulose monophosphate pathway (module M00345, partly present)
(1) D-Ribulose 5-phosphate + Formaldehyde <=> D-arabino-Hex-3-ulose 6-phosphate. Reaction R05338. No gene is listed for this step.
(2) D-arabino-Hex-3-ulose 6-phosphate <=> D-Fructose 6-phosphate. Reaction R05339. No gene is listed for this step.
(3) D-Fructose 6-phosphate => D-Fructose 1,6-bisphosphate. ATP + D-Fructose 6-phosphate <=> ADP + D-Fructose 1,6-bisphosphate (R00756, EC 2.7.1.11). Catalysed by 6-phosphofructokinase 1: pfkA1 (BF638R_3563); ATP-dependent phosphofructokinase / diphosphate-dependent phosphofructokinase: pfkA2 (BF638R_0166).
(4) D-Fructose 1,6-bisphosphate <=> D-Glyceraldehyde 3-phosphate. D-Fructose 1,6-bisphosphate <=> Glycerone phosphate + D-Glyceraldehyde 3-phosphate (R01068, EC 4.1.2.13). Catalysed by fructose-bisphosphate aldolase, class II: fba (BF638R_3162); fructose-bisphosphate aldolase, class I: fbaB (BF638R_3116).

Further reactions
2-Dehydro-3-deoxy-6-phospho-D-gluconate <=> D-Glyceraldehyde 3-phosphate + Pyruvate (R05605, EC 4.1.2.14). Catalysed by 2-dehydro-3-deoxyphosphogluconate aldolase / (4S)-4-hydroxy-2-oxoglutarate aldolase: BF638R_2727.
D-Ribose 5-phosphate <=> 5-Phospho-alpha-D-ribose 1-diphosphate. ATP + D-Ribose 5-phosphate <=> AMP + 5-Phospho-alpha-D-ribose 1-diphosphate (R01049, EC 2.7.6.1). Catalysed by ribose-phosphate pyrophosphokinase: prs (BF638R_2340).
2-Dehydro-3-deoxy-D-gluconate => 2-Dehydro-3-deoxy-6-phospho-D-gluconate. ATP + 2-Dehydro-3-deoxy-D-gluconate <=> ADP + 2-Dehydro-3-deoxy-6-phospho-D-gluconate (R01541, EC 2.7.1.45). Catalysed by 2-dehydro-3-deoxygluconokinase: BF638R_2728.
D-Fructose 6-phosphate <=> D-Fructose 1,6-bisphosphate. Diphosphate + D-Fructose 6-phosphate <=> Orthophosphate + D-Fructose 1,6-bisphosphate (R00764, EC 2.7.1.90). Catalysed by diphosphate-dependent phosphofructokinase: BF638R_2943; ATP-dependent phosphofructokinase / diphosphate-dependent phosphofructokinase: pfkA2.
D-Fructose 1,6-bisphosphate => D-Fructose 6-phosphate. D-Fructose 1,6-bisphosphate + H2O <=> D-Fructose 6-phosphate + Orthophosphate (R00762, EC 3.1.3.11). Catalysed by fructose-1,6-bisphosphatase III: BF638R_1853.
alpha-D-Glucose 6-phosphate <=> beta-D-Fructose 6-phosphate (R02740, EC 5.3.1.9). Catalysed by glucose-6-phosphate isomerase: pgiA.
alpha-D-Ribose 1-phosphate <=> D-Ribose 5-phosphate (R01057, EC 5.4.2.2). Catalysed by phosphoglucomutase: BF638R_1493.
2-Deoxy-D-ribose 5-phosphate <=> D-Glyceraldehyde 3-phosphate. 2-Deoxy-D-ribose 5-phosphate <=> D-Glyceraldehyde 3-phosphate + Acetaldehyde (R01066, EC 4.1.2.4). Catalysed by deoxyribose-phosphate aldolase: BF638R_0096.

Modules complete in this genome
Pentose phosphate pathway (Pentose phosphate cycle) (M00004)
PRPP biosynthesis, ribose-5P => PRPP (M00005)
Pentose phosphate pathway, oxidative phase, glucose-6P => ribulose-5P (M00006)
Pentose phosphate pathway, non-oxidative phase, fructose-6P => ribose-5P (M00007)
